Pathway: Histidine metabolism - Enterobacter hormaechei NCTC 9394
KEGG pathway eclo00340
Organism: Enterobacter hormaechei NCTC 9394 (Prokaryotes > Bacteria > Enterobacteria > Enterobacter)
Derived from the reference map by orthology, which does not show that the pathway is active here.
Class: Metabolism > Amino acid metabolism

Histidine biosynthesis, PRPP => histidine (module M00026, complete in this genome):
1) 5-Phospho-alpha-D-ribose 1-diphosphate <=> 1-(5-Phospho-D-ribosyl)-ATP. 1-(5-Phospho-D-ribosyl)-ATP + Diphosphate <=> ATP + 5-Phospho-alpha-D-ribose 1-diphosphate (R01071, EC 2.4.2.17). Catalysed by ATP phosphoribosyltransferase: ENC_41500.
2) 1-(5-Phospho-D-ribosyl)-ATP => Phosphoribosyl-AMP. 1-(5-Phospho-D-ribosyl)-ATP + H2O <=> Phosphoribosyl-AMP + Diphosphate (R04035, EC 3.6.1.31). Catalysed by phosphoribosyl-AMP cyclohydrolase / phosphoribosyl-ATP pyrophosphohydrolase: ENC_41430.
3) Phosphoribosyl-AMP => 5-(5-Phospho-D-ribosylaminoformimino)-1-(5-phosphoribosyl)-imidazole-4-carboxamide. Phosphoribosyl-AMP + H2O <=> 5-(5-Phospho-D-ribosylaminoformimino)-1-(5-phosphoribosyl)-imidazole-4-carboxamide (R04037, EC 3.5.4.19). Catalysed by phosphoribosyl-AMP cyclohydrolase / phosphoribosyl-ATP pyrophosphohydrolase: ENC_41430.
4) 5-(5-Phospho-D-ribosylaminoformimino)-1-(5-phosphoribosyl)-imidazole-4-carboxamide <=> N-(5'-Phospho-D-1'-ribulosylformimino)-5-amino-1-(5''-phospho-D-ribosyl)-4-imidazolecarboxamide (R04640, EC 5.3.1.16). Catalysed by phosphoribosylformimino-5-aminoimidazole carboxamide ribotide isomerase: ENC_41450.
5) N-(5'-Phospho-D-1'-ribulosylformimino)-5-amino-1-(5''-phospho-D-ribosyl)-4-imidazolecarboxamide => D-erythro-1-(Imidazol-4-yl)glycerol 3-phosphate. N-(5'-Phospho-D-1'-ribulosylformimino)-5-amino-1-(5''-phospho-D-ribosyl)-4-imidazolecarboxamide + L-Glutamine <=> D-erythro-1-(Imidazol-4-yl)glycerol 3-phosphate + 1-(5'-Phosphoribosyl)-5-amino-4-imidazolecarboxamide + L-Glutamate (R04558, EC 4.3.2.10). Catalysed by imidazole glycerol-phosphate synthase subunit HisF: ENC_41440; imidazole glycerol-phosphate synthase subunit HisH: ENC_41460.
6) D-erythro-1-(Imidazol-4-yl)glycerol 3-phosphate => 3-(Imidazol-4-yl)-2-oxopropyl phosphate. D-erythro-1-(Imidazol-4-yl)glycerol 3-phosphate <=> 3-(Imidazol-4-yl)-2-oxopropyl phosphate + H2O (R03457, EC 4.2.1.19). Catalysed by imidazoleglycerol-phosphate dehydratase / histidinol-phosphatase: ENC_41470.
7) 3-(Imidazol-4-yl)-2-oxopropyl phosphate <=> L-Histidinol phosphate. L-Histidinol phosphate + 2-Oxoglutarate <=> 3-(Imidazol-4-yl)-2-oxopropyl phosphate + L-Glutamate (R03243, EC 2.6.1.9). Catalysed by histidinol-phosphate aminotransferase: ENC_41480.
8) L-Histidinol phosphate => L-Histidinol. L-Histidinol phosphate + H2O <=> L-Histidinol + Orthophosphate (R03013, EC 3.1.3.15). Catalysed by imidazoleglycerol-phosphate dehydratase / histidinol-phosphatase: ENC_41470.
9) L-Histidinol => L-Histidinal. L-Histidinol + NAD+ <=> L-Histidinal + NADH + H+ (R03012, EC 1.1.1.23). Catalysed by histidinol dehydrogenase: ENC_41490.
10) L-Histidinal => L-Histidine. L-Histidinal + H2O + NAD+ <=> L-Histidine + NADH + H+ (R01163, EC 1.1.1.23). Catalysed by histidinol dehydrogenase: ENC_41490.

Histidine degradation, histidine => N-formiminoglutamate => glutamate (module M00045, complete in this genome):
1) L-Histidine => Urocanate. L-Histidine <=> Urocanate + Ammonia (R01168, EC 4.3.1.3). Catalysed by histidine ammonia-lyase: ENC_19660.
2) Urocanate => 4-Imidazolone-5-propanoate. 4-Imidazolone-5-propanoate <=> Urocanate + H2O (R02914, EC 4.2.1.49). Catalysed by urocanate hydratase: ENC_19670.
3) 4-Imidazolone-5-propanoate => N-Formimino-L-glutamate. 4-Imidazolone-5-propanoate + H2O <=> N-Formimino-L-glutamate (R02288, EC 3.5.2.7). Catalysed by imidazolonepropionase: ENC_19700.
4) N-Formimino-L-glutamate => N-Formyl-L-glutamate. Reaction R02286. No gene is listed for this step.
5) N-Formyl-L-glutamate => L-Glutamate. Reaction R00525. No gene is listed for this step.
  Alternative to steps 4-5: N-Formimino-L-glutamate => L-Glutamate. N-Formimino-L-glutamate + H2O <=> L-Glutamate + Formamide (R02285, EC 3.5.3.8). Catalysed by formiminoglutamase: ENC_19690.

Modules complete in this genome:
  Histidine biosynthesis, PRPP => histidine (M00026)
  Histidine degradation, histidine => N-formiminoglutamate => glutamate (M00045)
